Lactobacillus rhamnosus strain Lr032 (Tjmoutinho/Lactobacillus): Butanoate metabolism
Organism: Lacticaseibacillus rhamnosus
3 reactions and 4 genes.
The model file names no subsystems; reactions are grouped by the subsystem or pathway that their identifiers have in BiGG, VMH, KEGG or MetaCyc, so a group may be only a fragment of its pathway.

reaction | equation | compartment | EC | gene rule | PMID
rxn02115_c: (R)-Acetoin racemase | ACTN ⇌ (S)-Acetoin | cytosol | 5.1.2.4 | 47715__SBML_DOTaSBML_DOT__peg_._1315 | -
rxn02527_c: rxn02527 | NADH + H+ + Butanal ⇌ NAD + n-Butanol | cytosol | 1.1.1.- | 47715__SBML_DOTaSBML_DOT__peg_._2322 | -
rxn00988_c: Acetoacetate:CoA ligase (AMP-forming) | ATP + CoA + Acetoacetate → PPi + AMP + H+ + Acetoacetyl-CoA | cytosol | 6.2.1.16 | 47715__SBML_DOTaSBML_DOT__peg_._398 or 47715__SBML_DOTaSBML_DOT__peg_._959 | -